Path2Models BMID000000142812: Glycolysis / Gluconeogenesis
Organism: Chlamydia trachomatis E/SotonE4
27 reactions and 31 genes.
The model assigns no subsystems; reactions are grouped by the KEGG pathway of their KEGG reaction, so a group may be only a fragment of its pathway. Arrows are two-way because the pipeline did not curate directions.

reaction | equation | compartment | EC | gene rule | PMID
D-glyceraldehyde-3-phosphate:NAD+ oxidoreductase (phosphorylating) | H(+) + NADH(2-) + 3-phosphonato-D-glyceroyl phosphate(4-) <=> D-glyceraldehyde 3-phosphate + NAD(+) + phosphate | intracellular | 1.2.1.12, 1.2.1.13, 1.2.1.59 | SOTONE4_00536 | -
D-glyceraldehyde-3-phosphate aldose-ketose-isomerase | glycerone phosphate <=> D-glyceraldehyde 3-phosphate | intracellular | 5.3.1.1 | SOTONE4_00342 or MetaCyc_GJU4_346_MONOMER | -
D-glyceraldehyde-3-phosphate:NADP+ oxidoreductase (phosphorylating) | H(+) + 3-phosphonato-D-glyceroyl phosphate(4-) + NADPH <=> NADP(+) + D-glyceraldehyde 3-phosphate + phosphate | intracellular | 1.2.1.13, 1.2.1.59 | SOTONE4_00536 or MetaCyc_GJU4_536_MONOMER | -
D-fructose-1,6-bisphosphate D-glyceraldehyde-3-phosphate-lyase (glycerone-phosphate-forming) | D-fructofuranose 1,6-bisphosphate(4-) <=> D-glyceraldehyde 3-phosphate + glycerone phosphate | intracellular | 4.1.2.13 | MetaCyc_GJU4_226_MONOMER | -
D-glyceraldehyde 3-phosphate:NADP+ oxidoreductase | H2O + NADP(+) + D-glyceraldehyde 3-phosphate <=> 2 H(+) + 3-phospho-D-glycerate + NADPH | intracellular | 1.2.1.9 | MetaCyc_GJU4_536_MONOMER | -
2-Phospho-D-glycerate 2,3-phosphomutase | 3-phospho-D-glycerate <=> 2-phospho-D-glycerate | intracellular | 5.4.2.1, 5.4.2.4 | SOTONE4_00766 or MetaCyc_GJU4_763_MONOMER | -
2-phospho-D-glycerate hydro-lyase (phosphoenolpyruvate-forming) | H2O + phosphoenolpyruvate <=> 2-phospho-D-glycerate | intracellular | 4.2.1.11 | SOTONE4_00619 or MetaCyc_GJU4_618_MONOMER | -
ATP:3-phospho-D-glycerate 1-phosphotransferase | 3-phosphonato-D-glyceroyl phosphate(4-) + ADP <=> 3-phospho-D-glycerate + ATP | intracellular | 2.7.2.3 | SOTONE4_00736 or MetaCyc_GJU4_733_MONOMER | -
enzyme N6-(dihydrolipoyl)lysine:NAD+ oxidoreductase | H(+) + NADH(2-) + Enzyme N6-(lipoyl)lysine <=> dihydrolipoylprotein + NAD(+) | intracellular | 1.8.1.4 | SOTONE4_00589 or SOTONE4_00057 or SOTONE4_00058 or SOTONE4_00420 or SOTONE4_00356 or SOTONE4_00253 or SOTONE4_00254 or SOTONE4_00255 | -
acetyl-CoA:enzyme N6-(dihydrolipoyl)lysine S-acetyltransferase | dihydrolipoylprotein + acetyl-CoA(4-) <=> CoA + [Dihydrolipoyllysine-residue acetyltransferase] S-acetyldihydrolipoyllysine | intracellular | 2.3.1.12 | SOTONE4_00255 or SOTONE4_00253 or SOTONE4_00254 or SOTONE4_00589 | -
R03270 | H(+) + [Dihydrolipoyllysine-residue acetyltransferase] S-acetyldihydrolipoyllysine + Thiamine diphosphate <=> 2-Hydroxyethyl-ThPP + Enzyme N6-(lipoyl)lysine | intracellular | 1.2.4.1 | SOTONE4_00253 or SOTONE4_00254 or SOTONE4_00255 or SOTONE4_00589 | -
pyruvate:thiamin diphosphate acetaldehydetransferase (decarboxylating) | H(+) + H(+) + pyruvate + Thiamine diphosphate <=> CO(2) + 2-Hydroxyethyl-ThPP | intracellular | 1.2.4.1, 2.2.1.6, 4.1.1.1 | SOTONE4_00253 or SOTONE4_00254 or SOTONE4_00255 or SOTONE4_00589 or MetaCyc_GJU4_259_MONOMER or MetaCyc_GJU4_260_MONOMER or MetaCyc_GJU4_261_MONOMER | -
GTP:oxaloacetate carboxy-lyase (adding GTP;phosphoenolpyruvate-forming) | H(+) + oxaloacetate + GTP <=> CO(2) + GDP(2-) + phosphoenolpyruvate | intracellular | 4.1.1.32 | SOTONE4_00754 or MetaCyc_GJU4_751_MONOMER | -
ITP:oxaloacetate carboxy-lyase (adding ITP; phosphoenolpyruvate-forming) | H(+) + CO(2) + phosphoenolpyruvate + IDP <=> ITP(3-) + oxaloacetate | intracellular | 4.1.1.32, 4.1.1.49 | SOTONE4_00754 | -
ATP:oxaloacetate carboxy-lyase (transphosphorylating;phosphoenolpyruvate-forming) | CO(2) + ADP + phosphoenolpyruvate <=> ATP + oxaloacetate | intracellular | 4.1.1.49 | SOTONE4_00754 or MetaCyc_GJU4_751_MONOMER | -
pyruvate:ferredoxin 2-oxidoreductase (CoA-acetylating) | H(+) + CO(2) + reduced ferredoxin + acetyl-CoA(4-) <=> CoA + oxidized ferredoxin + pyruvate | intracellular | 1.2.7.-, 1.2.7.1 | SOTONE4_00253 or SOTONE4_00254 or SOTONE4_00255 or SOTONE4_00589 | -
ATP:pyruvate 2-O-phosphotransferase | pyruvate + ATP <=> H(+) + ADP + phosphoenolpyruvate | intracellular | 2.7.1.40 | SOTONE4_00347 or SOTONE4_00530 or MetaCyc_GJU4_351_MONOMER | -
(S)-Lactate:NAD+ oxidoreductase | H(+) + NADH(2-) + pyruvate <=> (S)-lactate + NAD(+) | intracellular | 1.1.1.27 | - | -
ATP:D-fructose-6-phosphate 1-phosphotransferase | H(+) + D-fructofuranose 1,6-bisphosphate(4-) + ADP <=> ATP + beta-D-fructofuranose 6-phosphate(2-) | intracellular | 2.7.1.11 | SOTONE4_00209 | -
alpha-D-Glucose 6-phosphate ketol-isomerase | beta-D-fructofuranose 6-phosphate(2-) <=> alpha-D-glucose 6-phosphate(2-) | intracellular | 5.3.1.9 | SOTONE4_00397 or MetaCyc_GJU4_399_MONOMER | -
alpha-D-Glucose 6-phosphate ketol-isomerase | alpha-D-glucose 6-phosphate(2-) <=> beta-D-glucose 6-phosphate(2-) | intracellular | 5.1.3.15, 5.3.1.9 | SOTONE4_00397 | -
D-glucose-6-phosphate aldose-ketose-isomerase | beta-D-fructofuranose 6-phosphate(2-) <=> beta-D-glucose 6-phosphate(2-) | intracellular | 5.3.1.9 | SOTONE4_00397 or MetaCyc_GJU4_399_MONOMER | -
ATP:beta-D-glucose 6-phosphotransferase | H(+) + beta-D-glucose 6-phosphate(2-) + ADP <=> beta-D-glucose + ATP | intracellular | 2.7.1.1, 2.7.1.2 | - | -
D-glucose 1-epimerase | beta-D-glucose <=> alpha-D-glucose | intracellular | 5.1.3.3 | - | -
alpha-D-Glucose 1-phosphate 1,6-phosphomutase | alpha-D-glucose 6-phosphate(2-) <=> alpha-D-glucose 1-phosphate(2-) | intracellular | 5.4.2.10, 5.4.2.2, 5.4.2.5, 5.4.2.6, 5.4.2.8 | MetaCyc_GJU4_309_MONOMER | -
D-Fructose-1,6-bisphosphate 1-phosphohydrolase | H2O + D-fructofuranose 1,6-bisphosphate(4-) <=> beta-D-fructofuranose 6-phosphate(2-) + phosphate | intracellular | 3.1.3.11 | SOTONE4_00209 | -
ADP:D-fructose-6-phosphate 1-phosphotransferase | H(+) + AMP + D-fructofuranose 1,6-bisphosphate(4-) <=> ADP + beta-D-fructofuranose 6-phosphate(2-) | intracellular | 2.7.1.146 | SOTONE4_00209 | -